A KEGG organism pathway
Organism: Cardiocondyla obscurior (Eukaryotes > Animals > Insects > Hymenoptera)
The steps and any description are KEGG's general ones. This genome's genes are matched to them by orthology.
Only part of this genome's gene assignments is listed here. (part 5 of 8)

Further reactions
L-Tryptophan <=> Tryptamine. L-Tryptophan <=> Tryptamine + CO2 (R00685, EC 4.1.1.105, 4.1.1.28). Catalysed by aromatic-L-amino-acid/L-tryptophan decarboxylase: Ddc, 139106238.
[Protein]-L-serine + UDP-N-acetyl-D-galactosamine <=> Tn antigen. UDP-N-acetyl-D-galactosamine + [Protein]-L-serine <=> UDP + Tn antigen (R05907, EC 2.4.1.41). Catalysed by polypeptide N-acetylgalactosaminyltransferase: 139101323, Pgant5 (139103934), Pgant2 (139106919), Pgant7 (139107991), Pgant9 (139109887), Pgant35a (139111936), 139112302, 139113152.
Tn antigen <=> Thomsen-Friedenreich antigen. UDP-D-galactose + Tn antigen <=> UDP + Thomsen-Friedenreich antigen (R05908, EC 2.4.1.122). Catalysed by glycoprotein-N-acetylgalactosamine 3-beta-galactosyltransferase: C1galta (139104234), 139113114.
Urate <=> 5-Hydroxyisourate. Urate + Oxygen + H2O <=> 5-Hydroxyisourate + Hydrogen peroxide (R02106, EC 1.7.3.3). Catalysed by urate oxidase: 139110198.
5-Hydroxyisourate <=> 5-Hydroxy-2-oxo-4-ureido-2,5-dihydro-1H-imidazole-5-carboxylate. 5-Hydroxyisourate + H2O <=> 5-Hydroxy-2-oxo-4-ureido-2,5-dihydro-1H-imidazole-5-carboxylate (R06601, EC 3.5.2.17). Catalysed by 5-hydroxyisourate hydrolase: 139104930.
L-Threonine <=> 2-Oxobutanoate. L-Threonine <=> 2-Oxobutanoate + Ammonia (R00996, EC 4.3.1.19). Catalysed by threonine dehydratase: 139107415.
L-Cystathionine <=> L-Cysteine. L-Cystathionine + H2O <=> L-Cysteine + Ammonia + 2-Oxobutanoate (R01001, EC 4.4.1.1). Catalysed by cystathionine gamma-lyase: 139103871, Cth (139108629).
N-Acetylneuraminate 9-phosphate <=> N-Acetylneuraminate. N-Acetylneuraminate 9-phosphate + H2O <=> N-Acetylneuraminate + Orthophosphate (R01805, EC 3.1.3.29). Catalysed by N-acylneuraminate-9-phosphatase: 139108087.
L-Tyrosine <=> Tyramine. L-Tyrosine <=> Tyramine + CO2 (R00736, EC 4.1.1.28). Catalysed by aromatic-L-amino-acid/L-tryptophan decarboxylase: Ddc, 139106238.
(2R)-3-Sulfolactate <=> 3-Sulfopyruvate. (2R)-3-Sulfolactate + NAD+ <=> 3-Sulfopyruvate + NADH + H+ (R07136, EC 1.1.1.37). Catalysed by malate dehydrogenase: Mdh1; malate dehydrogenase: Mdh2.
L-Arginine <=> L-Ornithine + Urea. L-Arginine + H2O <=> L-Ornithine + Urea (R00551, EC 3.5.3.1). Catalysed by arginase: Arg (139111118).
L-Aspartate <=> beta-Alanine. L-Aspartate <=> beta-Alanine + CO2 (R00489, EC 4.1.1.11, 4.1.1.15). Catalysed by glutamate decarboxylase: Gad1; sulfinoalanine decarboxylase / aspartate 1-decarboxylase: Black (139101413).
(GalNAc)2 (GlcA)1 (LIdoA)1 (S)3 <=> (GalNAc)2 (GlcA)1 (LIdoA)1 (S)2. G13041 + H2O <=> G13042 + Sulfate (R07821, EC 3.1.6.13). Catalysed by iduronate 2-sulfatase: Ids.
(GalNAc)2 (GlcA)1 (S)1 <=> DWA-2. G13043 + H2O <=> DWA-2 + N-Acetylgalactosamine (R07824, EC 3.2.1.35). Catalysed by hyaluronoglucosaminidase: 139103605.
Acetoacetate <=> (R)-3-Hydroxybutanoate. (R)-3-Hydroxybutanoate + NAD+ <=> Acetoacetate + NADH + H+ (R01361, EC 1.1.1.30). Catalysed by 3-hydroxybutyrate dehydrogenase: 139109639.
L-Serine <=> Pyruvate. L-Serine <=> Pyruvate + Ammonia (R00220, EC 4.3.1.19). Catalysed by threonine dehydratase: 139107415.
Spermine <=> 3-Aminopropanal. Spermine + Oxygen + H2O <=> Spermidine + 3-Aminopropanal + Hydrogen peroxide (R09076, EC 1.5.3.16). Catalysed by spermine oxidase: 139106020.
3-Aminopropanal <=> beta-Alanine. 3-Aminopropanal + NAD+ + H2O <=> beta-Alanine + NADH + H+ (R00904, EC 1.2.1.3). Catalysed by aldehyde dehydrogenase (NAD+): 139103531, Aldh; aldehyde dehydrogenase family 7 member A1: Aldh7a1.
N-Acetyl-alpha-D-galactosamine 1-phosphate <=> UDP-N-acetyl-D-galactosamine. UTP + N-Acetyl-alpha-D-galactosamine 1-phosphate <=> Diphosphate + UDP-N-acetyl-D-galactosamine (R10183, EC 2.7.7.83). Catalysed by UDP-N-acetylglucosamine/UDP-N-acetylgalactosamine diphosphorylase: Mmy.
Androstenedione <=> Testosterone. Testosterone + NAD+ <=> Androstenedione + NADH + H+ (R01836, EC 1.1.1.239). Catalysed by 17beta-estradiol 17-dehydrogenase / 3alpha(17beta)-hydroxysteroid dehydrogenase (NAD+) / 3-oxoacyl-[acyl-carrier protein] reductase alpha subunit: 139109233.
N4-Acetylaminobutanal <=> 4-Acetamidobutanoate. N4-Acetylaminobutanal + NAD+ + H2O <=> 4-Acetamidobutanoate + NADH + H+ (R05050, EC 1.2.1.3). Catalysed by aldehyde dehydrogenase (NAD+): 139103531, Aldh; aldehyde dehydrogenase family 7 member A1: Aldh7a1.
(S)-Malate <=> Pyruvate + CO2. (S)-Malate + NADP+ <=> Pyruvate + CO2 + NADPH + H+ (R00216, EC 1.1.1.40). Catalysed by malate dehydrogenase (oxaloacetate-decarboxylating)(NADP+): Men (139109598), 139113361.
Sulfate <=> Adenylyl sulfate. ATP + Sulfate <=> Diphosphate + Adenylyl sulfate (R00529, EC 2.7.7.4). Catalysed by 3'-phosphoadenosine 5'-phosphosulfate synthase: Papss (139109125), 139111315.
Adenylyl sulfate <=> 3'-Phosphoadenylyl sulfate. ATP + Adenylyl sulfate <=> ADP + 3'-Phosphoadenylyl sulfate (R00509, EC 2.7.1.25). Catalysed by 3'-phosphoadenosine 5'-phosphosulfate synthase: Papss, 139111315.
2,5-Dioxopentanoate <=> 2-Oxoglutarate. 2,5-Dioxopentanoate + NADP+ + H2O <=> 2-Oxoglutarate + NADPH + H+ (R00264, EC 1.2.1.3). Catalysed by aldehyde dehydrogenase (NAD+): 139103531, Aldh.
Phenylpyruvate <=> L-Phenylalanine. L-Phenylalanine + 2-Oxoglutarate <=> Phenylpyruvate + L-Glutamate (R00694, EC 2.6.1.1, 2.6.1.5). Catalysed by tyrosine aminotransferase: Tat; aspartate aminotransferase, cytoplasmic: Got1; aspartate aminotransferase, mitochondrial: Got2.
L-Glutamate 5-semialdehyde <=> L-Glutamate. L-Glutamate 5-semialdehyde + NADP+ + H2O <=> L-Glutamate + NADPH + H+ (R13148, EC 1.2.1.88). Catalysed by 1-pyrroline-5-carboxylate dehydrogenase: P5cdh1 (139109634).
Sarcosine <=> Glycine. Sarcosine + Tetrahydrofolate + Electron-transferring flavoprotein <=> Glycine + 5,10-Methylenetetrahydrofolate + Reduced electron-transferring flavoprotein (R00611, EC 1.5.8.3). Catalysed by sarcosine dehydrogenase: 139103520.
UDP-glucuronate <=> UDP-D-xylose. UDP-glucuronate <=> UDP-D-xylose + CO2 (R01384, EC 4.1.1.35). Catalysed by UDP-glucuronate decarboxylase: Uxs (139110372).
myo-Inositol <=> D-Glucuronate. myo-Inositol + Oxygen <=> D-Glucuronate + H2O (R01184, EC 1.13.99.1). Catalysed by inositol oxygenase: Miox (139113255).
N-Acetyl-D-glucosamine <=> N-Acetyl-D-glucosamine 6-phosphate. ATP + N-Acetyl-D-glucosamine <=> ADP + N-Acetyl-D-glucosamine 6-phosphate (R01201, EC 2.7.1.59). Catalysed by N-acetylglucosamine kinase: Nagk (139106474).
N-Acylsphingosine <=> Glucosylceramide. UDP-glucose + N-Acylsphingosine <=> UDP + Glucosylceramide (R01497, EC 2.4.1.80). Catalysed by ceramide glucosyltransferase: Glct (139111762).
Betaine aldehyde <=> Betaine. Betaine aldehyde + NAD+ + H2O <=> Betaine + NADH + 2 H+ (R02565, EC 1.2.1.8). Catalysed by aldehyde dehydrogenase family 7 member A1: Aldh7a1.
Betaine aldehyde <=> Betaine. Betaine aldehyde + NADP+ + H2O <=> Betaine + NADPH + 2 H+ (R02566, EC 1.2.1.8). Catalysed by aldehyde dehydrogenase family 7 member A1: Aldh7a1.
Lactosylceramide <=> Globotriaosylceramide. UDP-D-galactose + Lactosylceramide <=> UDP + Globotriaosylceramide (R05960, EC 2.4.1.228). Catalysed by lactosylceramide 4-alpha-galactosyltransferase: 139113063.
Lc3Cer <=> Lc4Cer. UDP-D-galactose + Lc3Cer <=> UDP + Lc4Cer (R06006, EC 2.4.1.86). Catalysed by beta-1,3-galactosyltransferase 1: 139108963.
Hexadecanoic acid <=> Palmitoyl-CoA. ATP + Hexadecanoic acid + CoA <=> AMP + Palmitoyl-CoA + Diphosphate (R01280, EC 6.2.1.3). Catalysed by long-chain-fatty-acid---CoA ligase: Acsl (139103805), 139106277; long-chain-fatty-acid---CoA ligase: Bgm (139109248).
Ubiquinone + NADH + H+ => Ubiquinol + NAD+. Ubiquinone + NADH + H+ + 4 H+ <=> Ubiquinol + NAD+ + 4 H+ (R11945, EC 7.1.1.2). Catalysed by NADH dehydrogenase (ubiquinone) Fe-S protein 1: Nd-75 (139102360); NADH dehydrogenase (ubiquinone) Fe-S protein 2: Nd-49 (139108625); NADH dehydrogenase (ubiquinone) Fe-S protein 3: Nd-30 (139104571); NADH dehydrogenase (ubiquinone) Fe-S protein 7: 139104308; NADH dehydrogenase (ubiquinone) Fe-S protein 8: Nd-23 (139103022); NADH dehydrogenase (ubiquinone) flavoprotein 1: Nd-51 (139113333); NADH dehydrogenase (ubiquinone) flavoprotein 2: Nd-24 (139101729).
Ubiquinone + Succinate <=> Ubiquinol + Fumarate (R13223, EC 1.3.5.1). Catalysed by succinate dehydrogenase (ubiquinone) flavoprotein subunit: Sdha, 139108512; succinate dehydrogenase (ubiquinone) iron-sulfur subunit: 139110214, Sdhb.
D-Ribose 5-phosphate <=> 5-Phospho-alpha-D-ribose 1-diphosphate. ATP + D-Ribose 5-phosphate <=> AMP + 5-Phospho-alpha-D-ribose 1-diphosphate (R01049, EC 2.7.6.1). Catalysed by ribose-phosphate pyrophosphokinase: Prps (139111667).
(Glc)3 (GlcNAc)2 (Man)9 (PP-Dol)1 + Protein asparagine <=> Dolichyl diphosphate + (Glc)3 (GlcNAc)2 (Man)9 (Asn)1. Protein asparagine + G00008 <=> Dolichyl diphosphate + G00009 (R05976, EC 2.4.99.18). Catalysed by dolichyl-diphosphooligosaccharide---protein glycosyltransferase subunit 4: 139112059; dolichyl-diphosphooligosaccharide---protein glycosyltransferase: Stt3b (139104419), Stt3a (139112410), 139113029; dolichyl-diphosphooligosaccharide---protein glycosyltransferase subunit 1 (ribophorin I): 139108071; dolichyl-diphosphooligosaccharide---protein glycosyltransferase subunit 2 (ribophorin II): Ostdelta (139107783); dolichyl-diphosphooligosaccharide---protein glycosyltransferase subunit DAD1/OST2: Dad1 (139110380); dolichyl-diphosphooligosaccharide---protein glycosyltransferase subunit DDOST/WBP1: Ost48 (139107838).
ADP + Orthophosphate <=> ATP + H2O. ATP + H2O <=> ADP + Orthophosphate (R00086, EC 3.6.1.15). Catalysed by nucleoside-triphosphatase: 139113877.
Malonyl-[acyl-carrier protein] + Hexadecanoyl-[acp] <=> 3-Oxostearoyl-[acp]. Hexadecanoyl-[acp] + Malonyl-[acyl-carrier protein] <=> 3-Oxostearoyl-[acp] + Acyl-carrier protein + CO2 (R07762, EC 2.3.1.179, 2.3.1.199). Catalysed by 3-oxoacyl-[acyl-carrier-protein] synthase II: 139106991; elongation of very long chain fatty acids protein 6: 139111299.
Tetradecanoyl-[acp] <=> Tetradecanoic acid. Tetradecanoyl-[acp] + H2O <=> Acyl-carrier protein + Tetradecanoic acid (R08159, EC 3.1.2.14). Catalysed by fatty acid synthase, animal type: Fasn1.
Hexadecanoyl-[acp] <=> Hexadecanoic acid. Hexadecanoyl-[acp] + H2O <=> Acyl-carrier protein + Hexadecanoic acid (R01706, EC 2.3.1.85). Catalysed by fatty acid synthase, animal type: Fasn1.
Hexadecanoic acid <=> Palmitoyl-CoA. Palmitoyl-CoA + H2O <=> CoA + Hexadecanoic acid (R01274, EC 3.1.2.22). Catalysed by palmitoyl-protein thioesterase: Ppt2 (139105061), Ppt1 (139108957).
Palmitoyl-CoA + Retinol <=> CoA + Retinyl palmitate (R02367, EC 2.3.1.76). Catalysed by diacylglycerol O-acyltransferase 1: Mdy.
Retinol <=> Retinal. Retinol + NAD+ <=> Retinal + NADH + H+ (R02124, EC 1.1.1.1, 1.1.1.105). Catalysed by S-(hydroxymethyl)glutathione dehydrogenase / alcohol dehydrogenase: Fdh (139109195); all-trans-retinol dehydrogenase (NAD+): Firl (139102822).
Links Retinol and Retinyl ester. Acyl-CoA + Retinol <=> CoA + Retinyl ester (R02366, EC 2.3.1.76). Catalysed by diacylglycerol O-acyltransferase 1: Mdy.
11-cis-Retinol <=> 11-cis-Retinyl palmitate. Palmitoyl-CoA + 11-cis-Retinol <=> CoA + 11-cis-Retinyl palmitate (R08381, EC 2.3.1.76). Catalysed by diacylglycerol O-acyltransferase 1: Mdy.
Retinol <=> Retinal. Retinol + NADP+ <=> Retinal + NADPH + H+ (R08379, EC 1.1.1.300). Catalysed by dehydrogenase/reductase SDR family member 4: Dhrs4 (139110479); retinol dehydrogenase 13: 139101169.
CoA <=> Acyl-carrier protein. CoA + Apo-[acyl-carrier protein] <=> Adenosine 3',5'-bisphosphate + Acyl-carrier protein (R01625, EC 2.7.8.-). Catalysed by 4'-phosphopantetheinyl transferase: 139105768.
Acetyl-CoA <=> Malonyl-CoA. Malonyl-CoA <=> Acetyl-CoA + CO2 (R00233, EC 4.1.1.9). Catalysed by malonyl-CoA decarboxylase: 139111937.
Malonyl-CoA <=> Very-long-chain 3-oxoacyl-CoA. Very-long-chain acyl-CoA + Malonyl-CoA <=> Very-long-chain 3-oxoacyl-CoA + CO2 + CoA (R10825, EC 2.3.1.199). Catalysed by elongation of very long chain fatty acids protein 6: 139111299; elongation of very long chain fatty acids protein 4: 139109728.
Acetoacetyl-CoA <=> Acetoacetate. Succinyl-CoA + Acetoacetate <=> Succinate + Acetoacetyl-CoA (R00410, EC 2.8.3.5). Catalysed by 3-oxoacid CoA-transferase: Scot (139107994).
Cholesterol <=> 7-Dehydrocholesterol. Cholesterol + Oxygen + NADH + H+ <=> 7-Dehydrocholesterol + NAD+ + 2 H2O (R11007, EC 1.14.19.21). Catalysed by cholesterol 7-desaturase: Nvd (139101515).
Cholesterol <=> 7-Dehydrocholesterol. Cholesterol + Oxygen + NADPH + H+ <=> 7-Dehydrocholesterol + NADP+ + 2 H2O (R11008, EC 1.14.19.21). Catalysed by cholesterol 7-desaturase: Nvd.
Carnosine <=> beta-Alanyl-N(pi)-methyl-L-histidine. S-Adenosyl-L-methionine + Carnosine <=> S-Adenosyl-L-homocysteine + beta-Alanyl-N(pi)-methyl-L-histidine (R02144, EC 2.1.1.22). Catalysed by carnosine N-methyltransferase: 139108147.
beta-Alanine <=> Carnosine. Carnosine + H2O <=> beta-Alanine + L-Histidine (R01166, EC 3.4.13.18). Catalysed by cytosolic nonspecific dipeptidase: Cndp2 (139110016).
3-Oxopropanoate <=> beta-Alanine. beta-Alanine + 2-Oxoglutarate <=> 3-Oxopropanoate + L-Glutamate (R00908, EC 2.6.1.19). Catalysed by 4-aminobutyrate aminotransferase / (S)-3-amino-2-methylpropionate transaminase: Gabat.
Propanoyl-CoA <=> 2-Methylacetoacetyl-CoA. Propanoyl-CoA + Acetyl-CoA <=> CoA + 2-Methylacetoacetyl-CoA (R00927, EC 2.3.1.16). Catalysed by acetyl-CoA acyltransferase 2: Yip2; acetyl-CoA acyltransferase: Mtpbeta.
Propanoyl-CoA <=> Enzyme N6-(S-propyldihydrolipoyl)lysine. Propanoyl-CoA + Enzyme N6-(dihydrolipoyl)lysine <=> CoA + Enzyme N6-(S-propyldihydrolipoyl)lysine (R10998, EC 2.3.1.168). Catalysed by 2-oxoisovalerate dehydrogenase E2 component (dihydrolipoyl transacylase): Dbct.
L-Glutamate <=> L-Glutamine. L-Glutamine + H2O <=> L-Glutamate + Ammonia (R00256, EC 3.5.1.2, 6.3.5.5). Catalysed by glutaminase: Gls (139102582); carbamoyl-phosphate synthase / aspartate carbamoyltransferase / dihydroorotase: Rudimentary.
2-Oxoglutaramate <=> 2-Oxoglutarate. 2-Oxoglutaramate + H2O <=> 2-Oxoglutarate + Ammonia (R00269, EC 3.5.1.3). Catalysed by omega-amidase: 139113693, 139113703.
2-Oxoglutarate <=> L-Glutamate. 2 L-Glutamate + NAD+ <=> L-Glutamine + 2-Oxoglutarate + NADH + H+ (R00093, EC 1.4.1.14). Catalysed by glutamate synthase (NADH): 139113719.
L-Glutamate <=> (S)-1-Pyrroline-5-carboxylate. (S)-1-Pyrroline-5-carboxylate + NAD+ + 2 H2O <=> L-Glutamate + NADH + H+ (R00707, EC 1.2.1.88). Catalysed by 1-pyrroline-5-carboxylate dehydrogenase: P5cdh1.
2-Oxoglutarate <=> L-Glutamate. L-Glutamate + NAD+ + H2O <=> 2-Oxoglutarate + Ammonia + NADH + H+ (R00243, EC 1.4.1.3). Catalysed by glutamate dehydrogenase (NAD(P)+): Gdh.
Glycine + 2-Oxoglutarate <=> Glyoxylate + L-Glutamate. Glycine + H2O + Oxygen <=> Glyoxylate + Ammonia + Hydrogen peroxide (R00366, EC 1.4.3.3). Catalysed by D-amino-acid oxidase: 139113915.
(4R)-4-Hydroxy-2-oxoglutarate <=> L-erythro-4-Hydroxyglutamate. L-erythro-4-Hydroxyglutamate + 2-Oxoglutarate <=> (4R)-4-Hydroxy-2-oxoglutarate + L-Glutamate (R05052, EC 2.6.1.1). Catalysed by aspartate aminotransferase, cytoplasmic: Got1; aspartate aminotransferase, mitochondrial: Got2.
L-erythro-4-Hydroxyglutamate <=> L-1-Pyrroline-3-hydroxy-5-carboxylate. L-1-Pyrroline-3-hydroxy-5-carboxylate + NAD+ + 2 H2O <=> L-erythro-4-Hydroxyglutamate + NADH + H+ (R04444, EC 1.2.1.88). Catalysed by 1-pyrroline-5-carboxylate dehydrogenase: P5cdh1.
L-erythro-4-Hydroxyglutamate <=> L-1-Pyrroline-3-hydroxy-5-carboxylate. L-1-Pyrroline-3-hydroxy-5-carboxylate + NADP+ + 2 H2O <=> L-erythro-4-Hydroxyglutamate + NADPH + H+ (R04445, EC 1.2.1.88). Catalysed by 1-pyrroline-5-carboxylate dehydrogenase: P5cdh1.
L-erythro-4-Hydroxyglutamate <=> L-4-Hydroxyglutamate semialdehyde. L-erythro-4-Hydroxyglutamate + NADH + H+ <=> L-4-Hydroxyglutamate semialdehyde + NAD+ + H2O (R05051, EC 1.2.1.88). Catalysed by 1-pyrroline-5-carboxylate dehydrogenase: P5cdh1.
L-Serine + Glyoxylate <=> Glycine + Hydroxypyruvate. L-Serine + Pyruvate <=> Hydroxypyruvate + L-Alanine (R00585, EC 2.6.1.51). Catalysed by alanine-glyoxylate transaminase / serine-glyoxylate transaminase / serine-pyruvate transaminase: Agxt.
Pyridoxine <=> Pyridoxine phosphate. ATP + Pyridoxine <=> ADP + Pyridoxine phosphate (R01909, EC 2.7.1.35). Catalysed by pyridoxine kinase: Pdxk (139105486).
Pyridoxine <=> Pyridoxine phosphate. Pyridoxine + Orthophosphate <=> Pyridoxine phosphate + H2O (R01911, EC 3.1.3.74). Catalysed by pyridoxal phosphate phosphatase PHOSPHO2: 139103801.
Hydroxypyruvate <=> 2-Hydroxy-3-oxopropanoate (R01394, EC 5.3.1.22). Catalysed by hydroxypyruvate isomerase: Gip (139106250).
Glycine <=> L-2-Amino-3-oxobutanoic acid. Acetyl-CoA + Glycine <=> CoA + L-2-Amino-3-oxobutanoic acid (R00371, EC 2.3.1.29). Catalysed by glycine C-acetyltransferase: Gcat (139113271).
Glycine <=> L-Threonine. L-Threonine <=> Glycine + Acetaldehyde (R00751, EC 4.1.2.48). Catalysed by threonine aldolase: 139109762.
L-Threonine <=> L-2-Amino-3-oxobutanoic acid. L-Threonine + NAD+ <=> L-2-Amino-3-oxobutanoic acid + NADH + H+ (R01465, EC 1.1.1.103). Catalysed by threonine 3-dehydrogenase: Tdh (139105775).
D-Aspartate <=> Oxaloacetate. D-Aspartate + H2O + Oxygen <=> Oxaloacetate + Ammonia + Hydrogen peroxide (R00359, EC 1.4.3.1). Catalysed by D-aspartate oxidase: Daao1 (139109680).
Acetate <=> Acetyl adenylate. ATP + Acetate <=> Diphosphate + Acetyl adenylate (R00316, EC 6.2.1.1). Catalysed by acetyl-CoA synthetase: Accoas.
Acetyl adenylate <=> Acetyl-CoA. Acetyl adenylate + CoA <=> AMP + Acetyl-CoA (R00236, EC 6.2.1.1). Catalysed by acetyl-CoA synthetase: Accoas.
Acetaldehyde <=> Acetate. Acetaldehyde + NAD+ + H2O <=> Acetate + NADH + H+ (R00710, EC 1.2.1.3). Catalysed by aldehyde dehydrogenase (NAD+): 139103531, Aldh; aldehyde dehydrogenase family 7 member A1: Aldh7a1.
Pyruvate <=> Acetyl-CoA. Pyruvate + CoA + NAD+ <=> Acetyl-CoA + CO2 + NADH + H+ (R00209, EC 1.2.1.104). Catalysed by pyruvate dehydrogenase E1 component subunit alpha: 139109396; pyruvate dehydrogenase E1 component subunit beta: Pdhb (139103075); dihydrolipoyl dehydrogenase: 139103990; pyruvate dehydrogenase E2 component (dihydrolipoyllysine-residue acetyltransferase): Muc (139102863), 139107087.
Pyruvate <=> (S)-Lactate. (S)-Lactate + NAD+ <=> Pyruvate + NADH + H+ (R00703, EC 1.1.1.27). Catalysed by L-lactate dehydrogenase: 139102768.
Pyruvate <=> L-Cysteine. L-Cysteine + H2O <=> Hydrogen sulfide + Pyruvate + Ammonia (R00782, EC 4.4.1.1, 4.4.1.13). Catalysed by kynurenine---oxoglutarate transaminase / cysteine-S-conjugate beta-lyase / glutamine---phenylpyruvate transaminase: Kyat; cystathionine gamma-lyase: 139103871, Cth.
L-Cystine <=> Thiocysteine. L-Cystine + H2O <=> Pyruvate + Ammonia + Thiocysteine (R02408, EC 4.4.1.1, 4.4.1.13). Catalysed by kynurenine---oxoglutarate transaminase / cysteine-S-conjugate beta-lyase / glutamine---phenylpyruvate transaminase: Kyat; cystathionine gamma-lyase: 139103871, Cth.
L-Cysteate <=> 3-Sulfopyruvate. L-Cysteate + 2-Oxoglutarate <=> 3-Sulfopyruvate + L-Glutamate (R02433, EC 2.6.1.1). Catalysed by aspartate aminotransferase, cytoplasmic: Got1; aspartate aminotransferase, mitochondrial: Got2.
3-Sulfinylpyruvate <=> 3-Sulfino-L-alanine. 3-Sulfino-L-alanine + 2-Oxoglutarate <=> 3-Sulfinylpyruvate + L-Glutamate (R02619, EC 2.6.1.1). Catalysed by aspartate aminotransferase, cytoplasmic: Got1; aspartate aminotransferase, mitochondrial: Got2.
3-Sulfino-L-alanine <=> L-Cysteine. L-Cysteine + Oxygen <=> 3-Sulfino-L-alanine (R00893, EC 1.13.11.20). Catalysed by cysteine dioxygenase: 139109193.
L-Cysteine + [Enzyme]-cysteine <=> [Enzyme]-S-sulfanylcysteine. [Enzyme]-cysteine + L-Cysteine <=> [Enzyme]-S-sulfanylcysteine + L-Alanine (R07460, EC 2.8.1.7). Catalysed by cysteine desulfurase: Nfs1 (139112158).
3-Sulfino-L-alanine <=> Hypotaurine. 3-Sulfino-L-alanine <=> Hypotaurine + CO2 (R02466, EC 4.1.1.15, 4.1.1.29). Catalysed by glutamate decarboxylase: Gad1; sulfinoalanine decarboxylase / aspartate 1-decarboxylase: Black.
Taurine <=> L-Cysteate. L-Cysteate <=> Taurine + CO2 (R01682, EC 4.1.1.15, 4.1.1.29). Catalysed by glutamate decarboxylase: Gad1; sulfinoalanine decarboxylase / aspartate 1-decarboxylase: Black.
Mercaptopyruvate <=> L-Cysteine. L-Cysteine + 2-Oxoglutarate <=> Mercaptopyruvate + Glutamate (R00896, EC 2.6.1.1). Catalysed by aspartate aminotransferase, cytoplasmic: Got1; aspartate aminotransferase, mitochondrial: Got2.
2-Oxoglutarate <=> Succinyl-CoA. 2-Oxoglutarate + CoA + NAD+ <=> Succinyl-CoA + CO2 + NADH + H+ (R08549, EC 1.2.1.105). Catalysed by 2-oxoglutarate dehydrogenase E1 component: Nc73ef; dihydrolipoyl dehydrogenase: 139103990; 2-oxoglutarate dehydrogenase E2 component (dihydrolipoamide succinyltransferase): 139102073.
D-Glutamate <=> D-Glutamine. D-Glutamine + H2O <=> D-Glutamate + Ammonia (R01579, EC 3.5.1.2). Catalysed by glutaminase: Gls.
2-Methylpropanoyl-CoA <=> 2-Methylprop-2-enoyl-CoA. 2-Methylpropanoyl-CoA + Acceptor <=> 2-Methylprop-2-enoyl-CoA + Reduced acceptor (R02661, EC 1.3.8.1, 1.3.8.5, 1.3.8.7). Catalysed by butyryl-CoA dehydrogenase: Arc42; acyl-CoA dehydrogenase: Mcad; short-chain 2-methylacyl-CoA dehydrogenase: 139103505.
2-Methylprop-2-enoyl-CoA <=> (S)-3-Hydroxyisobutyryl-CoA. 2-Methylprop-2-enoyl-CoA + H2O <=> (S)-3-Hydroxyisobutyryl-CoA (R04224, EC 4.2.1.17). Catalysed by enoyl-CoA hydratase: Echs1; enoyl-CoA hydratase / long-chain 3-hydroxyacyl-CoA dehydrogenase: Mtpalpha.
(S)-3-Hydroxyisobutyryl-CoA <=> (S)-3-Hydroxyisobutyrate. (S)-3-Hydroxyisobutyryl-CoA + H2O <=> CoA + (S)-3-Hydroxyisobutyrate (R05064, EC 3.1.2.4). Catalysed by 3-hydroxyisobutyryl-CoA hydrolase: Hibch.
(S)-3-Hydroxyisobutyrate <=> (S)-Methylmalonate semialdehyde. (S)-3-Hydroxyisobutyrate + NAD+ <=> (S)-Methylmalonate semialdehyde + NADH + H+ (R05066, EC 1.1.1.31). Catalysed by 3-hydroxyisobutyrate/3-hydroxypropionate dehydrogenase: 139112184.
(S)-Methylmalonate semialdehyde <=> Propanoyl-CoA. (S)-Methylmalonate semialdehyde + CoA + NAD+ <=> Propanoyl-CoA + CO2 + NADH + H+ (R00935, EC 1.2.1.27). Catalysed by malonate-semialdehyde dehydrogenase (acetylating) / methylmalonate-semialdehyde dehydrogenase: 139102934.
(S)-Methylmalonate semialdehyde <=> Methylmalonate. (S)-Methylmalonate semialdehyde + NAD+ + H2O <=> Methylmalonate + NADH + H+ (R03869, EC 1.2.1.3). Catalysed by aldehyde dehydrogenase (NAD+): 139103531, Aldh; aldehyde dehydrogenase family 7 member A1: Aldh7a1.
(S)-Methylmalonate semialdehyde <=> L-3-Aminoisobutanoate. L-3-Aminoisobutanoate + 2-Oxoglutarate <=> (S)-Methylmalonate semialdehyde + L-Glutamate (R04188, EC 2.6.1.22). Catalysed by 4-aminobutyrate aminotransferase / (S)-3-amino-2-methylpropionate transaminase: Gabat.
2-Methylpropanoyl-CoA <=> [Dihydrolipoyllysine-residue (2-methylpropanoyl)transferase] S-(2-methylpropanoyl)dihydrolipoyllysine. 2-Methylpropanoyl-CoA + Enzyme N6-(dihydrolipoyl)lysine <=> CoA + [Dihydrolipoyllysine-residue (2-methylpropanoyl)transferase] S-(2-methylpropanoyl)dihydrolipoyllysine (R02662, EC 2.3.1.168). Catalysed by 2-oxoisovalerate dehydrogenase E2 component (dihydrolipoyl transacylase): Dbct.
(9Z,12Z,15Z)-Octadecatrienoic acid <=> Phosphatidylcholine. Phosphatidylcholine + H2O <=> 1-Acyl-sn-glycero-3-phosphocholine + (9Z,12Z,15Z)-Octadecatrienoic acid (R07859, EC 3.1.1.4). Catalysed by phospholipase B1, membrane-associated: 139109744; calcium-independent phospholipase A2: Ipla2-via (139110931), 139111073.
Phosphatidylcholine <=> Phosphatidate. Phosphatidylcholine + H2O <=> Phosphatidate + Choline (R01310, EC 3.1.4.4). Catalysed by phospholipase D1/2: Pld (139113773); phospholipase D3/4: 139111907.
Phosphatidylcholine <=> Phosphatidylserine. Phosphatidylcholine + L-Serine <=> Phosphatidylserine + Choline (R07377). Catalysed by phosphatidylserine synthase 1: L(3)77cdf (139109988).
L-Phenylalanine <=> Phenethylamine. L-Phenylalanine <=> Phenethylamine + CO2 (R00699, EC 4.1.1.28). Catalysed by aromatic-L-amino-acid/L-tryptophan decarboxylase: Ddc, 139106238.
L-Phenylalanine <=> L-Tyrosine. Tetrahydrobiopterin + L-Phenylalanine + Oxygen <=> Dihydrobiopterin + L-Tyrosine + H2O (R01795, EC 1.14.16.1). Catalysed by phenylalanine-4-hydroxylase: Hn (139110340).
Caffeate <=> Caffeoyl-CoA. ATP + Caffeate + CoA <=> AMP + Diphosphate + Caffeoyl-CoA (R01943, EC 6.2.1.12). Catalysed by 4-coumarate--CoA ligase: 139105028, 139106890, 139110014.
Ferulate <=> Feruloyl-CoA. ATP + Ferulate + CoA <=> AMP + Diphosphate + Feruloyl-CoA (R02194, EC 6.2.1.12). Catalysed by 4-coumarate--CoA ligase: 139105028, 139106890, 139110014.
Sinapate <=> Sinapoyl-CoA. ATP + Sinapate + CoA <=> AMP + Diphosphate + Sinapoyl-CoA (R02221, EC 6.2.1.12). Catalysed by 4-coumarate--CoA ligase: 139105028, 139106890, 139110014.
5-Hydroxyferulic acid <=> 5-Hydroxyferuloyl-CoA. 5-Hydroxyferulic acid + CoA + ATP <=> 5-Hydroxyferuloyl-CoA + AMP + Diphosphate (R06583, EC 6.2.1.12). Catalysed by 4-coumarate--CoA ligase: 139105028, 139106890, 139110014.
4-Coumaryl alcohol <=> p-Hydroxyphenyl lignin (R04007, EC 1.11.1.7). Catalysed by peroxidase: 139103698; peroxiredoxin 6: Prx6a (139106973).
Coniferyl alcohol <=> Guaiacyl lignin (R02596, EC 1.11.1.7). Catalysed by peroxidase: 139103698; peroxiredoxin 6: Prx6a.
Sinapyl alcohol <=> Syringyl lignin (R03919, EC 1.11.1.7). Catalysed by peroxidase: 139103698; peroxiredoxin 6: Prx6a.
2,3-Bisphospho-D-glycerate <=> 2-Phospho-D-glycerate. 2,3-Bisphospho-D-glycerate + H2O <=> 2-Phospho-D-glycerate + Orthophosphate (R09532, EC 3.1.3.80). Catalysed by multiple inositol-polyphosphate phosphatase / 2,3-bisphosphoglycerate 3-phosphatase: 139113355.
D-Ribulose 5-phosphate <=> D-Ribulose. ATP + D-Ribulose <=> ADP + D-Ribulose 5-phosphate (R01526, EC 2.7.1.47). Catalysed by D-ribulokinase: 139113757.
GMP <=> GDP. GDP + H2O <=> GMP + Orthophosphate (R00328, EC 3.6.1.6). Catalysed by ectonucleoside triphosphate diphosphohydrolase 5/6: 139104777; soluble calcium-activated nucleotidase 1: 139110651.
Guanosine 3'-diphosphate 5'-triphosphate <=> Guanosine 3',5'-bis(diphosphate). Guanosine 3'-diphosphate 5'-triphosphate + H2O <=> Guanosine 3',5'-bis(diphosphate) + Orthophosphate (R03409, EC 3.6.1.11). Catalysed by exopolyphosphatase: 139111881.
GTP <=> 3',5'-Cyclic GMP. GTP <=> 3',5'-Cyclic GMP + Diphosphate (R00434, EC 4.6.1.1, 4.6.1.2). Catalysed by adenylate cyclase: Acxd (139112238); guanylate cyclase, other: Gyc88e (139102260), 139105454; adenylate cyclase 2: Adcy2 (139109857); adenylate cyclase 3: Ac3 (139103364); adenylate cyclase 5: 139105155; adenylate cyclase 8: Adcy8 (139108652); adenylate cyclase 9: Ac13e (139113842); adenylate cyclase 10: 139111435; guanylate cyclase soluble subunit alpha: Gycalpha99b (139102228); guanylate cyclase soluble subunit beta: Gycbeta100b (139102231); guanylate cyclase 2F: 139106770; atrial natriuretic peptide receptor 1: 139106409.
3',5'-Cyclic GMP <=> GMP. 3',5'-Cyclic GMP + H2O <=> GMP (R01234, EC 3.1.4.17, 3.1.4.35). Catalysed by dual 3',5'-cyclic-AMP and -GMP phosphodiesterase 11: 139105428; calcium/calmodulin-dependent 3',5'-cyclic nucleotide phosphodiesterase: 139101855; retinal rod rhodopsin-sensitive cGMP 3',5'-cyclic phosphodiesterase subunit delta: Prbp (139108982); high affinity cGMP-specific 3',5'-cyclic phosphodiesterase 9: Pde9 (139110665); cGMP-specific 3',5'-cyclic phosphodiesterase, invertebrate: Pde6 (139106466); cGMP-dependent 3',5'-cyclic phosphodiesterase: 139101682.
Xanthosine 5'-phosphate <=> Xanthosine. Xanthosine 5'-phosphate + H2O <=> Xanthosine + Orthophosphate (R02719, EC 3.1.3.5). Catalysed by 5'-nucleotidase: Nt5b; 5'-nucleotidase: 139103647.
Xanthosine <=> Xanthine. Xanthosine + Orthophosphate <=> Xanthine + alpha-D-Ribose 1-phosphate (R02297, EC 2.4.2.1). Catalysed by purine-nucleoside phosphorylase: 139108710.
dGTP <=> dGMP. dGTP + H2O <=> dGMP + Diphosphate (R01855, EC 3.6.1.-). Catalysed by XTP/dITP diphosphohydrolase: 139105786.
Deoxyguanosine <=> dGMP. ATP + Deoxyguanosine <=> ADP + dGMP (R01967, EC 2.7.1.145). Catalysed by deoxynucleoside kinase: Dnk (139110032), 139111355.
Deoxyguanosine <=> dGMP. dGMP + H2O <=> Deoxyguanosine + Orthophosphate (R01968, EC 3.1.3.5, 3.1.3.89). Catalysed by 5'-nucleotidase: Nt5b; 5'-deoxynucleotidase: 139105785; 5'-nucleotidase: 139103647.
Deoxyguanosine <=> Guanine. Deoxyguanosine + Orthophosphate <=> Guanine + 2-Deoxy-D-ribose 1-phosphate (R01969, EC 2.4.2.1). Catalysed by purine-nucleoside phosphorylase: 139108710.
Dihydrofolate <=> Folate. Dihydrofolate + NAD+ <=> Folate + NADH + H+ (R02235, EC 1.5.1.3). Catalysed by dihydrofolate reductase: Dhfr.
Folate <=> Tetrahydrofolate. Tetrahydrofolate + 2 NAD+ <=> Folate + 2 NADH + 2 H+ (R00937, EC 1.5.1.3). Catalysed by dihydrofolate reductase: Dhfr.
Tetrahydrofolate <=> 10-Formyltetrahydrofolate. 10-Formyltetrahydrofolate + NADP+ + H2O <=> Tetrahydrofolate + CO2 + NADPH + H+ (R00941, EC 1.5.1.6). Catalysed by formyltetrahydrofolate dehydrogenase: 139107330.
Folinic acid <=> 5,10-Methenyltetrahydrofolate. ATP + Folinic acid + H+ <=> ADP + Orthophosphate + 5,10-Methenyltetrahydrofolate (R02301, EC 6.3.3.2). Catalysed by 5-formyltetrahydrofolate cyclo-ligase: Mthfs (139107351).
Tetrahydrofolate <=> 10-Formyltetrahydrofolate. L-Methionyl-tRNA + 10-Formyltetrahydrofolate <=> Tetrahydrofolate + N-Formylmethionyl-tRNA (R03940, EC 2.1.2.9). Catalysed by methionyl-tRNA formyltransferase: 139107975.
Tetrahydrofolate <=> 5,10-Methenyltetrahydrofolate. 5'-Phosphoribosylglycinamide + 5,10-Methenyltetrahydrofolate + H2O <=> 5'-Phosphoribosyl-N-formylglycinamide + Tetrahydrofolate (R04326, EC 2.1.2.2). Catalysed by phosphoribosylamine--glycine ligase / phosphoribosylglycinamide formyltransferase / phosphoribosylformylglycinamidine cyclo-ligase: Gart.
Folate <=> Tetrahydrofolate. Tetrahydrofolate + 2 NADP+ <=> Folate + 2 NADPH + 2 H+ (R00940, EC 1.5.1.3). Catalysed by dihydrofolate reductase: Dhfr.
Dihydrofolate <=> Folate. Dihydrofolate + NADP+ <=> Folate + NADPH + H+ (R02236, EC 1.5.1.3). Catalysed by dihydrofolate reductase: Dhfr.
Methanethiol <=> Hydrogen sulfide. Methanethiol + Oxygen + H2O <=> Hydrogen sulfide + Formaldehyde + Hydrogen peroxide (R01851, EC 1.8.3.4). Catalysed by methanethiol oxidase: 139107128.
AMP <=> Adenosine. ATP + Adenosine <=> ADP + AMP (R00185, EC 2.7.1.20). Catalysed by adenosine kinase: Adk2 (139109700), 139111580.

The pathway described above: Metabolic pathways - Cardiocondyla obscurior
KEGG pathway cobs01100
